Pyrimidine Conversions in an organism or community that the file does not name
Subsystem of 2015_09_11_model (marichards/methanococcus), a genome-scale metabolic model of an organism or community that the file does not name. It holds 9 reactions and 7 genes.

1. P1,P4-Bis(5'-nucleosyl)-tetraphosphate nucleotidohydrolase (rxn00714_c0), EC 3.6.1.17
   H2O + UppppU => UMP + UTP  (cytosol)
   Genes: mmp0331
   KEGG R00969

2. UTP:ammonia ligase(ADP-forming) (rxn00410_c0), EC 6.3.4.2
   ATP + NH3 + UTP <=> 2 H + Phosphate + ADP + CTP  (cytosol)
   Genes: mmp0893
   KEGG R00571

3. UTP:ammonia ligase(ADP-forming) (rxn00412_c0), EC 6.3.4.2
   H2O + ATP + L-Glutamine + UTP => 2 H + Phosphate + ADP + CTP + L-Glutamate  (cytosol)
   Genes: mmp0893
   KEGG R00573

4. ATP:CMP phosphotransferase (rxn01219_c0), EC 2.7.4.14
   ATP + dCMP <=> ADP + dCDP  (cytosol)
   Genes: mmp0626
   KEGG R01665

5. ATP:CMP phosphotransferase (rxn00364_c0), EC 2.7.4.14
   ATP + CMP <=> ADP + CDP  (cytosol)
   Genes: mmp0626
   KEGG R00512

6. 5-Methylcytosine aminohydrolase (rxn01025_c0), EC 3.5.4.1
   H + H2O + 5-Methylcytosine => NH3 + Thymine  (cytosol)
   Genes: mmp0869
   KEGG R01411

7. ITP:cytidine 5'-phosphotransferase (rxn00707_c0), EC 2.7.1.48
   ITP + Cytidine <=> CMP + IDP  (cytosol)
   Genes: mmp0626
   KEGG R00962

8. 5,10-Methylenetetrahydromethanopterin dUMP C-methyltransferase (H4MPTdUMPm)
   dUMP + 5_10-Methylenetetrahydromethanopterin <=> dTMP + 7,8-Dihydromethanopterin  (cytosol)
   Genes: mmp1379 and mmp0986

9. ATP:dTMP phosphotransferase (rxn01513_c0), EC 2.7.4.12, 2.7.4.9
   ATP + dTMP <=> ADP + dTDP  (cytosol)
   Genes: mmp1034
   KEGG R02094

Genes: mmp0331, mmp0626, mmp0893, mmp1034, mmp0869, mmp1379, mmp0986